Alginate biosynthesis in an organism or community that the file does not name
Subsystem of SRR9206305.asm1 (Gibbons-Lab/2021_microbiome_course_data), a genome-scale metabolic model of an organism or community that the file does not name. It holds 4 reactions and 2 genes.
The model file names no subsystems; reactions are grouped by the subsystem or pathway that their identifiers have in BiGG, VMH, KEGG or MetaCyc, so a group may be only a fragment of its pathway.

1. GDP mannose 6 dehydrogenase
   GDP-D-mannose + H2O + 2 NAD+ → GDP D mannuronate + 3 H+ + 2 NADH  (cytosol)
   Genes: k141_11_8

2. Prealginate biosynthesis from KT2440
   5 GDP D mannuronate [cytosol] + H2O [cytosol] → 5 GDP [cytosol] + 5 H+ [periplasm] + Prealginate KT2440 beta 1 4 linked copolymers of beta D mannuronic acid 5 units [periplasm]

3. O Acetylation of Alginate  5 units   acetyl coa dependent
   5 Acetyl-CoA [cytosol] + Prealginate KT2440 beta 1 4 linked copolymers of beta D mannuronic acid 5 units [periplasm] → Alginate 5 units of D mannuronate completelly acetylated [periplasm] + 5 CoA [cytosol]
   Genes: k141_82_8

4. Alginate secretion  AlgE dependent
   Alginate 5 units of D mannuronate completelly acetylated [periplasm] → Alginate 5 units of D mannuronate completelly acetylated [extracellular space]